Cardiolipin Biosynthesis CL(8:0/18:0/19:0/24:0) (SMP0239456)

Organism: Homo sapiens
Category: Metabolite Pathway / Metabolic

Reactions among these elements
1. Dihydroxyacetone phosphate + NADH => Glycerol 3-phosphate + NAD; enzyme: Glycerol-3-phosphate dehydrogenase [NAD(+)], cytoplasmic (GPD1)
2. Octanoyl-CoA + Glycerol 3-phosphate => Coenzyme A + LysoPA(8:0/0:0); enzyme: Glycerol-3-phosphate acyltransferase (GPAM)
3. LysoPA(8:0/0:0) + Stearoyl-CoA => Coenzyme A + PA(8:0/18:0); enzyme: 1-Acyl-sn-glycerol-3-phosphate acyltransferase epsilon

Proteins
Glycerol-3-phosphate dehydrogenase [NAD(+)], cytoplasmic (GPD1, P21695); 1-Acyl-sn-glycerol-3-phosphate acyltransferase epsilon (AGPAT5, Q9NUQ2); Phosphatidate cytidylyltransferase 2 (CDS2, O95674); CDP-diacylglycerol--glycerol-3-phosphate 3-phosphatidyltransferase, mitochondrial (PGS1, Q32NB8); Phosphatidylglycerophosphatase and protein-tyrosine phosphatase 1 (PTPMT1, Q8WUK0); Cardiolipin synthase (CRLS1, Q9UJA2); Glycerol-3-phosphate acyltransferase

Genes in the diagram
GPAM

Metabolites
Coenzyme A; Cytidine monophosphate; Cytidine triphosphate; Dihydroxyacetone phosphate; Glycerol 3-phosphate; Hydrogen Ion; LysoPA(8:0/0:0); NAD; NADH; Octanoyl-CoA; PA(8:0/18:0); PG(16:0/16:0); Phosphate; Pyrophosphate; Stearoyl-CoA; Water

Description
Cardiolipin (CL) is an important component of the inner mitochondrial membrane where it constitutes about 20% of the total lipid composition. It is essential for the optimal function of numerous enzymes that are involved in mitochondrial energy metabolism (Wikipedia). Cardiolipin biosynthesis occurs mainly in the mitochondria, but there also exists an alternative synthesis route for CDP-diacylglycerol that takes place in the endoplasmic reticulum. This second route may supplement this pathway. All membrane-localized enzymes are coloured dark green in the image. First, dihydroxyacetone phosphate (or glycerone phosphate) from glycolysis is used by the cytosolic enzyme glycerol-3-phosphate dehydrogenase [NAD(+)] to synthesize sn-glycerol 3-phosphate. Second, the mitochondrial outer membrane enzyme glycerol-3-phosphate acyltransferase esterifies an acyl-group to the sn-1 position of sn-glycerol 3-phosphate to form 1-acyl-sn-glycerol 3-phosphate (lysophosphatidic acid or LPA). Third, the enzyme 1-acyl-sn-glycerol-3-phosphate acyltransferase converts LPA into phosphatidic acid (PA or 1,2-diacyl-sn-glycerol 3-phosphate) by esterifying an acyl-group to the sn-2 position of the glycerol backbone. PA is then transferred to the inner mitochondrial membrane to continue cardiolipin synthesis. Fourth, magnesium-dependent phosphatidate cytidylyltransferase catalyzes the conversion of PA into CDP-diacylglycerol. Fifth, CDP-diacylglycerol--glycerol-3-phosphate 3-phosphatidyltransferase synthesizes phosphatidylglycerophosphate (PGP). Sixth, phosphatidylglycerophosphatase and protein-tyrosine phosphatase dephosphorylates PGP to form phosphatidylglycerol (PG). Last, cardiolipin synthase catalyzes the synthesis of cardiolipin by transferring a phosphatidyl group from a second CDP-diacylglycerol to PG. It requires a divalent metal cation cofactor.

References
PMID 16678169, PMID 21173190, PMID 22409430, PMID 18238778, PMID 24549054, PMID 7772607, PMID 14702039, PMID 17974005